Path2Models BMID000000140730: Thiamine metabolism
Organism: Staphylococcus aureus (strain ED98)
7 reactions and 8 genes.
The model assigns no subsystems; reactions are grouped by the KEGG pathway of their KEGG reaction, so a group may be only a fragment of its pathway. Arrows are two-way because the pipeline did not curate directions.

1. Thiamin hydrolase (MNXR59331_i), EC 3.5.99.2
   H2O + Thiamine ⇌ H(+) + 4-amino-5-hydroxymethyl-2-methylpyrimidine + 5-(2-hydroxyethyl)-4-methylthiazole  (intracellular)
   Genes: SAAV_2148

2. ATP:4-amino-5-hydroxymethyl-2-methylpyrimidine 5-phosphotransferase (MNXR2985_i), EC 2.7.1.49
   H(+) + ADP + 4-amino-2-methyl-5-phosphonatomethylpyrimidine(2-) ⇌ ATP + 4-amino-5-hydroxymethyl-2-methylpyrimidine  (intracellular)
   Genes: SAAV_2147

3. ATP:4-methyl-5-(2-hydroxyethyl)-thiazole 2-phosphotransferase (MNXR2946_i), EC 2.7.1.50
   H(+) + ADP + 4-methyl-5-(2-phosphonatooxyethyl)thiazole(2-) ⇌ ATP + 5-(2-hydroxyethyl)-4-methylthiazole  (intracellular)
   Genes: SAAV_2146

4. L-cysteine:[ThiI] sulfurtransferase (MNXR48815_i), EC 2.8.1.7
   L-cysteine zwitterion + [Enzyme]-cysteine ⇌ L-alanine zwitterion + [Enzyme]-S-sulfanylcysteine  (intracellular)
   Genes: SAAV_0815 or SAAV_1615 or SAAV_1726

5. R07461 (MNXR17315_i)
   [Enzyme]-S-sulfanylcysteine + C15813 ⇌ C15814  (intracellular)
   Genes: SAAV_1725

6. ATP:4-amino-2-methyl-5-phosphomethylpyrimidine phosphotransferase (MNXR55840_i), EC 2.7.4.7
   2-Methyl-4-amino-5-hydroxymethylpyrimidine diphosphate + ADP ⇌ ATP + 4-amino-2-methyl-5-phosphonatomethylpyrimidine(2-)  (intracellular)
   Genes: SAAV_2147

7. 2-methyl-4-amino-5-hydroxymethylpyrimidine-diphosphate:4-methyl-5-(2-phosphoethyl)-thiazole 2-methyl-4-aminopyridine-5-methenyltransferase (MNXR55960_i), EC 2.5.1.3
   H(+) + 2-Methyl-4-amino-5-hydroxymethylpyrimidine diphosphate + 4-methyl-5-(2-phosphonatooxyethyl)thiazole(2-) ⇌ diphosphate(3-) + thiamine(1+) monophosphate(2-)  (intracellular)
   Genes: SAAV_2145